gel_reference_model (margu2/iGEL604-GEM): Streptomycin biosynthesis
Organism: an organism or community that the file does not name
3 reactions and 5 genes.

1. ATP:D-glucose 6-phosphotransferase (R00299), EC 2.7.1.1, 2.7.1.2
   ATP + D-Glucose <=> ADP + D-Glucose 6-phosphate  (system)
   Genes: IB49_04020
   Note: Included by getKEGGModelForOrganism (without HMMs)

2. alpha-D-glucose 1,6-phosphomutase (R08639), EC 5.4.2.2, 5.4.2.5
   D-Glucose 1-phosphate <=> D-Glucose 6-phosphate  (system)
   Genes: IB49_09085 or IB49_13260 or IB49_12195
   Note: Included by getKEGGModelForOrganism (without HMMs)

3. 1D-myo-inositol 3-phosphate phosphohydrolase (R01187), EC 3.1.3.25
   H2O + 1D-myo-Inositol 3-phosphate <=> Orthophosphate + myo-Inositol  (system)
   Genes: IB49_15620
   Note: Included by getKEGGModelForOrganism (without HMMs)